L-cysteine biosynthesis III (from L-homocysteine) in an organism or community that the file does not name
Subsystem of GCF_000154205.1_ASM15420v1_genomic (zimmmermann-kogadeeva-group/GEMsembler), a genome-scale metabolic model of an organism or community that the file does not name. It holds 6 reactions and 6 genes.

reaction | equation | compartment | EC | gene rule | PMID
rxn00742_c0: L-cystathionine cysteine-lyase (deaminating; 2-oxobutanoate-forming) | H2O + Cystathionine → NH3 + 2-Oxobutyrate + L-Cysteine | cytosol | 4.4.1.1, 4.2.1.15 | NZ_DS362240.1_216268_217530 or NZ_DS362242.1_22140_23432 | -
rxn00566_c0: L-Cysteine hydrogen-sulfide-lyase (deaminating; pyruvate-forming) | H2O + L-Cysteine → Pyruvate + H+ + NH3 + H2S | cytosol | 4.4.1.13, 4.4.1.6, 4.4.1.8 | NZ_DS362220.1_144831_143671 or NZ_DS362236.1_40060_38915 or NZ_DS362240.1_216268_217530 or NZ_DS362242.1_22176_23390 | -
rxn01735_c0: L-Cystine L-Cysteine-lyase (deaminating) | H2O + L-Cystine ⇌ Pyruvate + NH3 + Thiocysteine | cytosol | 4.4.1.13, 4.4.1.6, 4.4.1.8 | NZ_DS362220.1_144831_143671 or NZ_DS362236.1_40060_38915 or NZ_DS362240.1_216268_217530 or NZ_DS362242.1_22176_23390 | -
rxn03263_c0: Selenomethionine methanethiol-lyase (deaminating) | H2O + Selenomethionine ⇌ NH3 + 2-Oxobutyrate + Methaneselenol | cytosol | 4.4.1.11 | NZ_DS362240.1_216256_217530 or NZ_DS362242.1_22140_23432 | -
rxn03374_c0: Selenocystathionine Lysteine-lyase (deaminating) | H2O + Selenocystathionine ⇌ NH3 + 2-Oxobutyrate + Selenocysteine | cytosol | 4.4.1.1, 4.2.1.15 | NZ_DS362240.1_216268_217530 or NZ_DS362242.1_22140_23432 | -
rxn14167_c0: 2-Aminobut-2-enoate aminohydrolase (spontaneous) | H2O + 2-Aminobut-2-enoate → NH3 + 2-Oxobutyrate | cytosol | 4.4.1.11 | NZ_DS362240.1_216256_217530 or NZ_DS362242.1_22140_23432 | -